One subsystem of Path2Models BMID000000141316, a genome-scale metabolic model of Vibrio vulnificus (strain YJ016): 14 reactions and 30 genes.
The model assigns no subsystems; reactions are grouped by the KEGG pathway of their KEGG reaction, so a group may be only a fragment of its pathway. Arrows are two-way because the pipeline did not curate directions.

1. ATP:(R)-glycerate 3-phosphotransferase, EC 2.7.1.31
   H(+) + 3-phospho-D-glycerate + ADP <-> D-glycerate + ATP  (intracellular)
   Genes: VV2752 or VVA1391 or MetaCyc_GJ9W_4791_MONOMER or MetaCyc_GJ9W_2813_MONOMER
   KEGG R01514

2. D-Glyceraldehyde:NAD+ oxidoreductase, EC 1.2.1.3
   H2O + D-glyceraldehyde + NAD(+) <-> 2 H(+) + NADH(2-) + D-glycerate  (intracellular)
   Genes: VVA1341
   KEGG R01752

3. glycerol:NAD+ 2-oxidoreductase, EC 1.1.1.1, 1.1.1.14, 1.1.1.287, 1.1.1.6, 1.1.99.22
   H(+) + NADH(2-) + glycerone <-> NAD(+) + alditol  (intracellular)
   Genes: VV0158 or MetaCyc_GJ9W_169_MONOMER
   KEGG R01034

4. ATP:glycerol 3-phosphotransferase, EC 2.7.1.30
   H(+) + sn-glycerol 3-phosphate(2-) + ADP <-> ATP + alditol  (intracellular)
   Genes: VV2624 or MetaCyc_GJ9W_2683_MONOMER
   KEGG R00847

5. glycerol:NADP+ 2-oxidoreductase (glycerone-forming), EC 1.1.1.-, 1.1.1.156
   H(+) + glycerone + NADPH <-> NADP(+) + alditol  (intracellular)
   Genes: VV0158
   KEGG R01039

6. sn-glycerol-3-phosphate phosphohydrolase, EC 3.1.3.21
   H2O + sn-glycerol 3-phosphate(2-) <-> alditol + phosphate  (intracellular)
   Genes: VV2624
   KEGG R00841

7. triacylglycerol acylhydrolase, EC 3.1.1.3, 3.1.1.34, 3.1.1.79
   H2O + a triacylglycerol <-> H(+) + 1,2-diacyl-sn-glycerol + fatty acid anion  (intracellular)
   Genes: VV1990
   KEGG R01369, R02250

8. 1,2-diacyl-sn-glycerol acylhydrolase, EC 3.1.1.-, 3.1.1.3, 3.1.1.79
   H2O + 1,2-diacyl-sn-glycerol <-> H(+) + a monoacylglycerol + fatty acid anion  (intracellular)
   Genes: VV1990
   KEGG R02687, R05209

9. ATP:1,2-diacylglycerol 3-phosphotransferase, EC 2.7.1.107
   H(+) + a 1,2-diacylglycerol-3-phosphate + ADP <-> ATP + 1,2-diacyl-sn-glycerol  (intracellular)
   Genes: VV0296 or VVA0247 or MetaCyc_GJ9W_3634_MONOMER or MetaCyc_GJ9W_314_MONOMER
   KEGG R02240

10. 1,2-diacyl-sn-glycerol 3-phosphate phosphohydrolase, EC 3.1.3.4, 3.1.3.81
   1,2-diacyl-sn-glycerol + phosphate <-> a 1,2-diacylglycerol-3-phosphate + H2O  (intracellular)
   Genes: VV0296 or VVA0247 or MetaCyc_GJ9W_3653_MONOMER or MetaCyc_GJ9W_3949_MONOMER or MetaCyc_GJ9W_509_MONOMER
   KEGG R02239

11. acyl-CoA:1-acyl-sn-glycerol-3-phosphate 2-O-acyltransferase, EC 2.3.1.51
   a 1,2-diacylglycerol-3-phosphate + CoA <-> 1-acyl-sn-glycerol 3-phosphate + acyl-CoA  (intracellular)
   Genes: VV0462 or VV1561 or MetaCyc_GJ9W_480_MONOMER or MetaCyc_GJ9W_1128_MONOMER or MetaCyc_GJ9W_1618_MONOMER
   KEGG R02241

12. acyl-CoA:sn-glycerol-3-phosphate 1-O-acyltransferase, EC 2.3.1.15
   CoA + 1-acyl-sn-glycerol 3-phosphate <-> acyl-CoA + sn-glycerol 3-phosphate(2-)  (intracellular)
   Genes: VV0122 or VV0567 or VV1272 or MetaCyc_GJ9W_586_MONOMER or MetaCyc_GJ9W_1327_MONOMER or MetaCyc_GJ9W_133_MONOMER
   KEGG R00851

13. acyl-CoA:1,2-diacyl-sn-glycerol O-acyltransferase, EC 2.3.1.20
   CoA + a triacylglycerol <-> acyl-CoA + 1,2-diacyl-sn-glycerol  (intracellular)
   Genes: VV1990
   KEGG R02251

14. Digalactosyl-diacylglycerol galactohydrolase, EC 3.2.1.22
   3-[alpha-D-galactosyl-(1->6)-beta-D-galactosyl]-1,2-diacyl-sn-glycerol + H2O <-> D-galactopyranose + 1,2-diacyl-3-beta-D-galactosyl-sn-glycerol  (intracellular)
   Genes: VV1379 or VVA0166
   KEGG R04470

Subsystem: Glycerolipid metabolism